SGB_010 (petemeng/metagenomics-best-practices): glutaminyl-tRNAgln biosynthesis via transamidation
Organism: an organism or community that the file does not name
5 reactions and 2 genes.

- H2O + L-Glutamine -> NH3 + L-Glutamate in the cytosol. L-Glutamine amidohydrolase (EC 3.5.1.38, 3.5.1.2), encoded by SGB_010__k141_7626_201. KEGG R00256; MetaNetX MNXR100030.
- ATP + L-Glutamate + tRNA-Glu -> PPi + H+ + AMP + L-Glutamyl-tRNA-Glu in the cytosol. L-Glutamate:tRNA(Glu) ligase (AMP-forming) (EC 6.1.1.17), encoded by SGB_010__k141_52250_20. KEGG R05578; MetaNetX MNXR100295.
- H2O + L-Asparagine -> NH3 + L-Aspartate in the cytosol. L-Asparagine amidohydrolase (EC 3.5.1.38, 3.5.1.2), encoded by SGB_010__k141_7626_201. KEGG R00485; MetaNetX MNXR96056.
- L-Aspartate -> NH3 + Fumarate in the cytosol. L-Aspartate ammonia-lyase (EC 3.5.1.38, 3.5.1.2), encoded by SGB_010__k141_7626_201. KEGG R00490; MetaNetX MNXR96099.
- H2O + D-Glutamine -> NH3 + D-Glutamate in the cytosol. D-Glutamine amidohydrolase (EC 3.5.1.38, 3.5.1.2), encoded by SGB_010__k141_7626_201. KEGG R01579; MetaNetX MNXR107063.